Pathway: Cytoskeleton in muscle cells - Clostridium kluyveri NBRC 12016
KEGG pathway ckr04820
Organism: Clostridium kluyveri NBRC 12016 (Prokaryotes > Bacteria > Clostridia > Clostridium)
Derived from the reference map by orthology, which does not show that the pathway is active here.
Class: Cellular Processes > Cell motility

[Genes]
  CKR_2141: hypothetical protein [K06236]
  CKR_2985: hypothetical protein [K01689; EC 4.2.1.11]
